Ascorbate and aldarate metabolism in Bacteroides fragilis CL07T00C01
Subsystem of AGORA2 Bacteroides fragilis CL07T00C01, a genome-scale metabolic model of Bacteroides fragilis CL07T00C01, version 2.01. It holds 3 reactions and 9 genes.

reaction | equation | compartment | EC | gene rule | PMID
2DDPENTHL: 2-Dehydro-3-deoxy-L-arabinonate hydro-lyase | 2-Dehydro-3-deoxy-L-pentonate -> 2,5-Dioxopentanoate + Water | cytosol | 4.2.1.43 | HMPREF1055_RS16515 or WP_005786803.1 | -
GALCTD: galactarate dehydratase | D-Galactarate -> 5-Dehydro-4-deoxy-D-glucarate + Water | cytosol | 4.2.1.42 | HMPREF1055_RS05185 or WP_005796170.1 or HMPREF1055_RS11835 or WP_005790599.1 | -
D4DGCDi: 5-Dehydro-4-deoxy-D-glucarate hydro-lyase (decarboxylating), irreversible | 5-Dehydro-4-deoxy-D-glucarate + proton -> 2,5-Dioxopentanoate + Carbon dioxide + Water | cytosol | - | HMPREF1055_RS11800 or WP_005796175.1 or WP_005793445.1 | -